# De Novo Triacylglycerol Biosynthesis TG(24:1(15Z)/18:3(9Z,12Z,15Z)/18:4(6Z,9Z,12Z,15Z)) (SMP0172852)

Organism: Rattus norvegicus
Category: Metabolite Pathway / Metabolic
Propagated by homology from SMP0024058

## Description
A triglyceride (TG, triacylglycerol, TAG, or triacylglyceride) is an ester derived from glycerol and three fatty acids. Triglycerides are the main constituents of body fat in humans and other animals, as well as vegetable fat. They are also present in the blood to enable the bidirectional transference of adipose fat and blood glucose from the liver, and are a major component of human skin oils. (Wikipedia) De novo biosynthesis of triglycerides is also known as the phosphatidic acid pathway, and it is mainly associated with the liver and adipose tissue. All membrane-localized enzymes are coloured dark green in the image. First, dihydroxyacetone phosphate (or glycerone phosphate) from glycolysis is used by the cytosolic enzyme glycerol-3-phosphate dehydrogenase [NAD(+)] to synthesize sn-glycerol 3-phosphate. Second, the mitochondrial outer membrane enzyme glycerol-3-phosphate acyltransferase esterifies an acyl-group to the sn-1 position of sn-glycerol 3-phosphate to form 1-acyl-sn-glycerol 3-phosphate (lysophosphatidic acid or LPA). The next three steps are localized to the endoplasmic reticulum membrane. The enzyme 1-acyl-sn-glycerol-3-phosphate acyltransferase converts LPA into phosphatidic acid (1,2-diacyl-sn-glycerol 3-phosphate) by esterifying an acyl-group to the sn-2 position of the glycerol backbone. Next, magnesium-dependent phosphatidate phosphatase catalyzes the conversion of phosphatidic acid into diacylglycerol. Last, the enzyme diacylglycerol O-acyltransferase synthesizes triacylglycerol from diacylglycerol and a fatty acyl-CoA.

## Reactions among these elements
1. Dihydroxyacetone phosphate + NADH => Glycerol 3-phosphate + NAD; catalysed by Glycerol-3-phosphate dehydrogenase [NAD(+)], cytoplasmic
2. Nervonoyl-CoA + Glycerol 3-phosphate => Coenzyme A + LysoPA(24:1(15Z)/0:0); catalysed by Glycerol-3-phosphate acyltransferase (Gpat2)
3. LysoPA(24:1(15Z)/0:0) + α-Linolenoyl-CoA => Coenzyme A + PA(24:1(15Z)/18:3(9Z,12Z,15Z)); catalysed by 1-Acyl-sn-glycerol-3-phosphate acyltransferase
4. PA(24:1(15Z)/18:3(9Z,12Z,15Z)) + Water => DG(24:1(15Z)/18:3(9Z,12Z,15Z)/0:0) + Phosphate; catalysed by Phosphatidate phosphatase
5. DG(24:1(15Z)/18:3(9Z,12Z,15Z)/0:0) + Stearidonoyl-CoA => TG(24:1(15Z)/18:3(9Z,12Z,15Z)/18:4(6Z,9Z,12Z,15Z)) + Coenzyme A; catalysed by Diacylglycerol O-acyltransferase

## Proteins
Glycerol-3-phosphate dehydrogenase [NAD(+)], cytoplasmic (Gpd1, Q5I0F4)

## Metabolites
Coenzyme A; DG(24:1(15Z)/18:3(9Z,12Z,15Z)/0:0); Dihydroxyacetone phosphate; Glycerol 3-phosphate; Hydrogen Ion; LysoPA(24:1(15Z)/0:0); NAD; NADH; Nervonoyl-CoA; PA(24:1(15Z)/18:3(9Z,12Z,15Z)); Phosphate; Stearidonoyl-CoA; TG(24:1(15Z)/18:3(9Z,12Z,15Z)/18:4(6Z,9Z,12Z,15Z)); Water; α-Linolenoyl-CoA

## References
PMID 15057822, PMID 22673903